EMBL GEMs Ruminococcus gauvreauii DSM 19829: Pyruvate metabolism
Organism: Ruminococcus gauvreauii DSM 19829
13 reactions and 16 genes.
The model file names no subsystems; reactions are grouped by the subsystem or pathway that their identifiers have in BiGG, VMH, KEGG or MetaCyc, so a group may be only a fragment of its pathway.

1. Acetate kinase (ACKr), EC 2.7.2.15
   Acetate + ATP <-> Acetyl phosphate + ADP  (cytosol)
   Genes: WP_028528915.1

2. Phosphotransacetylase (PTAr), EC 2.3.1.8
   Acetyl-CoA + Phosphate <-> Acetyl phosphate + CoA  (cytosol)
   Genes: WP_028528140.1

3. Aldose reductase (acetol) (ALR3)
   Acetol + H+ + NADPH -> (S)-Propane-1,2-diol + NADP+  (cytosol)
   Genes: WP_044983338.1

4. Lactate racemase (LacR), EC 5.1.2.1
   L-Lactate <-> D-Lactate  (cytosol)
   Genes: WP_028530236.1

5. D-lactate dehydrogenase (LDH_D), EC 1.1.1.28
   D-Lactate + NAD+ <-> H+ + NADH + Pyruvate  (cytosol)
   Genes: WP_028527697.1 or WP_028530134.1

6. Pyruvate formate lyase (PFL), EC 2.3.1.54
   CoA + Pyruvate -> Acetyl-CoA + Formate  (cytosol)
   Genes: WP_028528055.1 or (WP_028528055.1 and WP_044983103.1)

7. Acetaldehyde dehydrogenase (acetylating) (ACALD), EC 1.2.1.10
   Acetaldehyde + CoA + NAD+ <-> Acetyl-CoA + H+ + NADH  (cytosol)
   Genes: WP_083963140.1 or WP_083963349.1

8. Acetaldehyde dehydrogenase (ADHEr)
   Acetyl-CoA + 2 H+ + 2 NADH -> CoA + Ethanol + 2 NAD+  (cytosol)
   Genes: WP_083963349.1

9. Alcohol dehydrogenase (ethanol) (ALCD2x), EC 1.1.1.71
   Ethanol + NAD+ <-> Acetaldehyde + H+ + NADH  (cytosol)
   Genes: WP_028527588.1 or WP_028528430.1 or WP_028528574.1 or WP_028529005.1 or WP_083963349.1

10. Alcohol dehydrogenase  reverse rxn  acetaldehyde   ethanol (ALCD2ir), EC 1.1.1.71
   Acetaldehyde + H+ + NADH -> Ethanol + NAD+  (cytosol)
   Genes: WP_028528574.1

11. D-Lactaldehyde NAD+ oxidoreductase (glutathione-formylating) (LALDO)
   Reduced glutathione + D-Lactaldehyde + NAD+ <-> H+ + (R)-S-Lactoylglutathione + NADH  (cytosol)
   Genes: WP_028528430.1

12. Oxaloacetate decarboxylase (OAADC), EC 4.1.1.3
   H+ + Oxaloacetate -> CO2 + Pyruvate  (cytosol)
   Genes: WP_028528397.1 or (WP_028528397.1 and WP_044983184.1)

13. Oxaloacetate decarboxylase sodium pump (OAADCS)
   H+ [cytosol] + 2 Sodium [cytosol] + Oxaloacetate [cytosol] -> CO2 [cytosol] + Pyruvate [cytosol] + 2 Sodium [periplasm]